Cardiolipin Biosynthesis CL(18:3(6Z,9Z,12Z)/18:3(6Z,9Z,12Z)/20:1(13Z)/22:1(13Z)) (SMP0082046, PW083062)

Organism: Arabidopsis thaliana
Category: Metabolic

Description:
Cardiolipin (CL) is an important component of the inner mitochondrial membrane, and it is essential for the optimal function of numerous enzymes that are involved in mitochondrial energy metabolism (Wikipedia). Cardiolipin biosynthesis occurs mainly in the mitochondria. All membrane-localized enzymes are coloured dark green in the image. First, dihydroxyacetone phosphate (or glycerone phosphate) from glycolysis is used by the chloroplastic enzyme glycerol-3-phosphate dehydrogenase [NAD(+)] to synthesize sn-glycerol 3-phosphate. Second, the mitochondrial enzyme glycerol-3-phosphate acyltransferase esterifies an acyl-group to the sn-1 position of sn-glycerol 3-phosphate to form 1-acyl-sn-glycerol 3-phosphate (lysophosphatidic acid or LPA). Third, the enzyme 1-acyl-sn-glycerol-3-phosphate acyltransferase converts LPA into phosphatidic acid (PA or 1,2-diacyl-sn-glycerol 3-phosphate) by esterifying an acyl-group to the sn-2 position of the glycerol backbone. PA is then transferred to the inner mitochondrial membrane to continue cardiolipin synthesis. Fourth, magnesium-dependent phosphatidate cytidylyltransferase catalyzes the conversion of PA into CDP-diacylglycerol. Fifth, CDP-diacylglycerol--glycerol-3-phosphate 3-phosphatidyltransferase synthesizes phosphatidylglycerophosphate (PGP). Sixth, phosphatidylglycerophosphatase and protein-tyrosine phosphatase dephosphorylates PGP to form phosphatidylglycerol (PG). Last, cardiolipin synthase catalyzes the synthesis of cardiolipin by transferring a phosphatidyl group from a second CDP-diacylglycerol to PG. It requires a divalent metal cation cofactor.

Reactions and transport:
1. NADH + Dihydroxyacetone phosphate + Hydrogen Ion => NAD + Glycerol 3-phosphate; catalysed by Glycerol-3-phosphate dehydrogenase [NAD(+)], chloroplastic (DHAPRD)
2. gamma-Linolenoyl-CoA + Glycerol 3-phosphate => Coenzyme A + LPA(18:3(6Z,9Z,12Z)/0:0); catalysed by glycerol-3-phosphate acyltransferase 1 (GPAT1)
3. LPA(18:3(6Z,9Z,12Z)/0:0) + gamma-Linolenoyl-CoA => Coenzyme A + PA(18:3(6Z,9Z,12Z)/18:3(6Z,9Z,12Z)); catalysed by 1-acyl-sn-glycerol-3-phosphate acyltransferase 3 (LPAT3)
4. Transport: PA(18:3(6Z,9Z,12Z)/18:3(6Z,9Z,12Z)) [Mitochondrial Outer Membrane] => PA(18:3(6Z,9Z,12Z)/18:3(6Z,9Z,12Z)) [Mitochondrial Inner Membrane]
5. Cytidine triphosphate + PA(18:3(6Z,9Z,12Z)/18:3(6Z,9Z,12Z)) => CDP-DG(18:3(6Z,9Z,12Z)/18:3(6Z,9Z,12Z)) + Pyrophosphate; catalysed by Phosphatidate cytidylyltransferase 1 (CDS1); EC 2.7.7.41
6. CDP-DG(18:3(6Z,9Z,12Z)/18:3(6Z,9Z,12Z)) + Glycerol 3-phosphate => Cytidine monophosphate + PGP(18:3(6Z,9Z,12Z)/18:3(6Z,9Z,12Z)); catalysed by CDP-diacylglycerol--glycerol-3-phosphate 3-phosphatidyltransferase 1, chloroplastic (PGP1); EC 2.7.8.5
7. Water + PGP(18:3(6Z,9Z,12Z)/18:3(6Z,9Z,12Z)) => PG(18:3(6Z,9Z,12Z)/18:3(6Z,9Z,12Z)) + Phosphate; catalysed by Putative dual specificity protein phosphatase DSP8 (AT2G35680)
8. PG(18:3(6Z,9Z,12Z)/18:3(6Z,9Z,12Z)) + CDP-DG(20:1(13Z)/22:1(13Z)) => Cytidine monophosphate + CL(18:3(6Z,9Z,12Z)/18:3(6Z,9Z,12Z)/20:1(13Z)/22:1(13Z)); catalysed by Cardiolipin synthase (CMP-forming), mitochondrial (CLS)

Linked pathways:
Glycolysis via Dihydroxyacetone phosphate

Proteins:
Cardiolipin synthase (CMP-forming), mitochondrial (CLS, Q93YW7); Phosphatidate cytidylyltransferase 1 (CDS1, O04928); 1-acyl-sn-glycerol-3-phosphate acyltransferase 3 (LPAT3, Q9SYC8); Putative dual specificity protein phosphatase DSP8 (AT2G35680, Q9ZQP1); glycerol-3-phosphate acyltransferase 1 (GPAT1, Q9SHJ5); CDP-diacylglycerol--glycerol-3-phosphate 3-phosphatidyltransferase 1, chloroplastic (PGP1, O80952); Glycerol-3-phosphate dehydrogenase [NAD(+)] 1, chloroplastic (DHAPRD, Q9SCX9)

Metabolites:
CDP-DG(18:3(6Z,9Z,12Z)/18:3(6Z,9Z,12Z)); CDP-DG(20:1(13Z)/22:1(13Z)); CL(18:3(6Z,9Z,12Z)/18:3(6Z,9Z,12Z)/20:1(13Z)/22:1(13Z)); Coenzyme A; Cytidine monophosphate; Cytidine triphosphate; Dihydroxyacetone phosphate; Glycerol 3-phosphate; Hydrogen Ion; LPA(18:3(6Z,9Z,12Z)/0:0); NAD; NADH; PA(18:3(6Z,9Z,12Z)/18:3(6Z,9Z,12Z)); PG(18:3(6Z,9Z,12Z)/18:3(6Z,9Z,12Z)); PGP(18:3(6Z,9Z,12Z)/18:3(6Z,9Z,12Z)); Phosphate; Pyrophosphate; Water; gamma-Linolenoyl-CoA

References:
PMID 22409430, PMID 22303259